# Porphyrin metabolism - Helicobacter pylori HUP-B14
KEGG pathway hcn00860
Organism: Helicobacter pylori HUP-B14 (Prokaryotes > Bacteria > Campylobacterota > Helicobacter)
Projected from a reference pathway through KEGG orthologs, so not all of it need apply to this organism.
Class: Metabolism > Metabolism of cofactors and vitamins

Porphyrins are a group of chemical compounds with the backbone ring structure consisting of four linked pyrrole units. Metal complexes of porphyrins, as well as those of corrinoids with the one-carbon shorter ring structure, play important biological roles. They include iron-containing heme, magnesium-containing chlorophyll, nickel-containing coenzyme F430 and cobalt-containing cobamide (such as vitamin B12 coenzyme) as shown in this map.

Heme biosynthesis, plants and bacteria, glutamate => heme (module M00121, complete in this genome):
1. L-Glutamate => L-Glutamyl-tRNA(Glu). tRNA(Glu) + L-Glutamate + ATP <=> L-Glutamyl-tRNA(Glu) + Diphosphate + AMP (R05578, EC 6.1.1.17). Catalysed by glutamyl-tRNA synthetase: gltX (HPB14_02210).
2. L-Glutamyl-tRNA(Glu) => (S)-4-Amino-5-oxopentanoate. L-Glutamyl-tRNA(Glu) + NADPH + H+ <=> (S)-4-Amino-5-oxopentanoate + tRNA(Glu) + NADP+ (R04109, EC 1.2.1.70). Catalysed by glutamyl-tRNA reductase: hemA (HPB14_01180).
3. (S)-4-Amino-5-oxopentanoate => 5-Aminolevulinate. 5-Aminolevulinate <=> (S)-4-Amino-5-oxopentanoate (R02272, EC 5.4.3.8). Catalysed by glutamate-1-semialdehyde 2,1-aminomutase: HPB14_01515.
4. 5-Aminolevulinate => Porphobilinogen. 2 5-Aminolevulinate <=> Porphobilinogen + 2 H2O (R00036, EC 4.2.1.24). Catalysed by porphobilinogen synthase: HPB14_00785.
5. Porphobilinogen => Hydroxymethylbilane. 4 Porphobilinogen + H2O <=> Hydroxymethylbilane + 4 Ammonia (R00084, EC 2.5.1.61). Catalysed by hydroxymethylbilane synthase: hemC (HPB14_01170).
6. Hydroxymethylbilane => Uroporphyrinogen III. Hydroxymethylbilane <=> Uroporphyrinogen III + H2O (R03165, EC 4.2.1.75). Catalysed by uroporphyrinogen-III synthase: hemD (HPB14_05800).
7. Uroporphyrinogen III => Coproporphyrinogen III. Uroporphyrinogen III <=> Coproporphyrinogen III + 4 CO2 (R03197, EC 4.1.1.37). Catalysed by uroporphyrinogen decarboxylase: hemE (HPB14_03655).
8. Coproporphyrinogen III => Protoporphyrinogen IX. Coproporphyrinogen III + 2 S-Adenosyl-L-methionine <=> Protoporphyrinogen IX + 2 CO2 + 2 L-Methionine + 2 5'-Deoxyadenosine (R06895, EC 1.3.98.3). Catalysed by oxygen-independent coproporphyrinogen III oxidase: HPB14_03345.
9. Protoporphyrinogen IX => Protoporphyrin. Protoporphyrinogen IX + 3 Acceptor <=> Protoporphyrin + 3 Reduced acceptor (R12605, EC 1.3.99.-). Catalysed by protoporphyrinogen IX oxidase: HPB14_07140.
10. Protoporphyrin => Heme. Protoporphyrin + Fe2+ <=> Heme + 2 H+ (R00310, EC 4.98.1.1). Catalysed by protoporphyrin/coproporphyrin ferrochelatase: hemH (HPB14_05030).

Further reactions:
* Coproporphyrin III => Fe-coproporphyrin III. Fe-coproporphyrin III + 2 H+ <=> Coproporphyrin III + Fe2+ (R11329, EC 4.99.1.9). Catalysed by protoporphyrin/coproporphyrin ferrochelatase: hemH.
* Uroporphyrinogen I => Coproporphyrinogen I. Uroporphyrinogen I <=> Coproporphyrinogen I + 4 CO2 (R04972, EC 4.1.1.37). Catalysed by uroporphyrinogen decarboxylase: hemE.
* Heme => Biliverdin-IX-delta + Fe2+. Heme + 3 Reduced acceptor + 3 Oxygen <=> Biliverdin-IX-delta + CO + Fe2+ + 3 Acceptor + 3 H2O (R11816, EC 1.14.99.58). Catalysed by heme oxygenase (biliverdin-IX-beta and delta-forming): HPB14_01555.
* Heme => Biliverdin-IX-beta + Fe2+. Heme + 3 Reduced acceptor + 3 Oxygen <=> Biliverdin-IX-beta + CO + Fe2+ + 3 Acceptor + 3 H2O (R11817, EC 1.14.99.58). Catalysed by heme oxygenase (biliverdin-IX-beta and delta-forming): HPB14_01555.

Modules complete in this genome:
* Heme biosynthesis, plants and bacteria, glutamate => heme (M00121)
